One subsystem of Marinobacter-adhaerens-HP15-M9 (27410/course-materials), a genome-scale metabolic model of Marinobacter adhaerens HP15: 70 reactions and 5 genes.
The model file names no subsystems; reactions are grouped by the subsystem or pathway that their identifiers have in BiGG, VMH, KEGG or MetaCyc, so a group may be only a fragment of its pathway.

1. 4-hydroxy-benzyl alcohol transport via diffusion (extracellular to periplasm)
   4-Hydroxy-benzyl alcohol [extracellular space] <-> 4-Hydroxy-benzyl alcohol [periplasm]
   Genes: yfiB or WP_041646815.1

2. N-Acetyl-D-glucosamine transport via diffusion (extracellular to periplasm)
   N-Acetyl-D-glucosamine [extracellular space] <-> N-Acetyl-D-glucosamine [periplasm]

3. Acetate transport via diffusion (extracellular to periplasm)
   Acetate [extracellular space] <-> Acetate [periplasm]
   Genes: yfiB or WP_041646815.1

4. Adenine transport via diffusion (extracellular to periplasm)
   Adenine [extracellular space] <-> Adenine [periplasm]

5. Arsenite transport via diffusion (extracellular to periplasm)
   Arsenite [extracellular space] <-> Arsenite [periplasm]

6. L-aspartate transport via diffusion (extracellular to periplasm)
   L-Aspartate [extracellular space] <-> L-Aspartate [periplasm]

7. Butyrate transport via diffusion (extracellular to periplasm)
   Butyrate (n-C4:0) [extracellular space] <-> Butyrate (n-C4:0) [periplasm]
   Genes: yfiB or WP_041646815.1

8. Calcium (Ca+2) transport via diffusion (extracellular to periplasm), EC 3.6.3.8
   Calcium [extracellular space] <-> Calcium [periplasm]
   Genes: yfiB or WP_041646815.1

9. Cadmium (Cd+2) transport via diffusion (extracellular to periplasm)
   Cadmium [extracellular space] <-> Cadmium [periplasm]
   Genes: yfiB or WP_041646815.1

10. Choline transport via diffusion (extracellular to periplasm)
   Choline [extracellular space] <-> Choline [periplasm]

11. Chloride (Cl-1) transport via diffusion (extracellular to periplasm)
   Chloride [extracellular space] <-> Chloride [periplasm]
   Genes: yfiB or WP_041646815.1

12. Chloramphenicol transport via diffusion (extracellular to periplasm)
   Chloramphenicol [extracellular space] <-> Chloramphenicol [periplasm]

13. CO2 transport via diffusion (extracellular to periplasm)
   CO2 [extracellular space] <-> CO2 [periplasm]
   Genes: yfiB or WP_041646815.1

14. Cobalt (Co+2) transport via diffusion (extracellular to periplasm)
   Co2+ [extracellular space] <-> Co2+ [periplasm]
   Genes: yfiB or WP_041646815.1

15. L-carnitine transport via diffusion (extracellular to periplasm)
   L-Carnitine [extracellular space] <-> L-Carnitine [periplasm]

16. Cytosine transport via diffusion (extracellular to periplasm)
   Cytosine [extracellular space] <-> Cytosine [periplasm]

17. Copper (Cu+2) transport via diffusion (extracellular to periplasm)
   Cu2+ [extracellular space] <-> Cu2+ [periplasm]
   Genes: yfiB or WP_041646815.1

18. Copper (Cu+1) transport via diffusion (extracellular to periplasm)
   Cu+ [extracellular space] <-> Cu+ [periplasm]
   Genes: yfiB or WP_041646815.1

19. Decanoate transport via diffusion (extracellular to periplasm)
   Decanoate (n-C10:0) [extracellular space] <-> Decanoate (n-C10:0) [periplasm]

20. Doxorubicin transport via diffusion (extracellular to periplasm)
   Doxorubicin [extracellular space] <-> Doxorubicin [periplasm]

21. Ethanol transport via diffusion (extracellular to periplasm)
   Ethanol [extracellular space] <-> Ethanol [periplasm]
   Genes: yfiB or WP_041646815.1

22. Iron (II) transport via diffusion (extracellular to periplasm)
   Fe2+ [extracellular space] <-> Fe2+ [periplasm]
   Genes: yfiB or WP_041646815.1

23. Iron (III) transport via diffusion (extracellular to periplasm)
   Fe3+ [extracellular space] <-> Fe3+ [periplasm]
   Genes: yfiB or WP_041646815.1

24. Formamide transport via diffusion extracellular to periplasm
   Formamide [extracellular space] <-> Formamide [periplasm]

25. Formate transport via diffusion (extracellular to periplasm)
   Formate [extracellular space] <-> Formate [periplasm]
   Genes: yfiB or WP_041646815.1

26. D-fructose transport via diffusion (extracellular to periplasm)
   D-Fructose [extracellular space] <-> D-Fructose [periplasm]

27. Fusidic acid transport via diffusion (extracellular to periplasm)
   Fusidic acid [extracellular space] <-> Fusidic acid [periplasm]

28. D-gluconate transport via diffusion (extracellular to periplasm)
   D-Gluconate [extracellular space] <-> D-Gluconate [periplasm]

29. Glucose transport via diffusion (extracellular to periplasm)
   D-Glucose [extracellular space] <-> D-Glucose [periplasm]

30. D-glucuronat transport via diffusion (extracellular to periplasm)
   D-Glucuronate [extracellular space] <-> D-Glucuronate [periplasm]
   Genes: yfiB or WP_041646815.1

31. Glycine betaine transport via diffusion (extracellular to periplasm)
   Glycine betaine [extracellular space] <-> Glycine betaine [periplasm]

32. Glycerol transport via diffusion (extracellular to periplasm)
   Glycerol [extracellular space] <-> Glycerol [periplasm]
   Genes: yfiB or WP_041646815.1

33. Glycine transport via diffusion (extracellular to periplasm)
   Glycine [extracellular space] <-> Glycine [periplasm]

34. H2O transport via diffusion (extracellular to periplasm)
   H2O [extracellular space] <-> H2O [periplasm]
   Genes: KQ249_RS10215 or yfiB or KQ249_RS02045 or WP_041646815.1 (can also be spontaneous)

35. Hydrogen transport via diffusion (extracellular to periplasm)
   H2 [extracellular space] <-> H2 [periplasm]
   Genes: yfiB or WP_041646815.1

36. L-histidine transport via diffusion (extracellular to periplasm)
   L-Histidine [extracellular space] <-> L-Histidine [periplasm]

37. Proton transport via diffusion (extracellular to periplasm)
   H+ [extracellular space] <-> H+ [periplasm]
   Genes: yfiB or WP_041646815.1

38. Hypoxanthine transport via diffusion (extracellular to periplasm)
   Hypoxanthine [extracellular space] <-> Hypoxanthine [periplasm]
   Genes: yfiB or WP_041646815.1

39. L-isoleucine transport via diffusion (extracellular to periplasm)
   L-Isoleucine [extracellular space] <-> L-Isoleucine [periplasm]
   Genes: yfiB or WP_041646815.1

40. Isethionate transport via diffusion (extracellular to periplasm)
   Isethionic acid [extracellular space] <-> Isethionic acid [periplasm]
   Genes: yfiB or WP_041646815.1

41. Potassium transport via diffusion (extracellular to periplasm)
   Potassium [extracellular space] <-> Potassium [periplasm]
   Genes: yfiB or WP_041646815.1

42. L-leucine transport via diffusion (extracellular to periplasm)
   L-Leucine [extracellular space] <-> L-Leucine [periplasm]
   Genes: yfiB or WP_041646815.1

43. L-lysine transport via diffusion (extracellular to periplasm)
   L-Lysine [extracellular space] <-> L-Lysine [periplasm]
   Genes: yfiB or WP_041646815.1

44. Methanol transport via diffusion (extracellular to periplasm)
   Methanol [extracellular space] <-> Methanol [periplasm]
   Genes: yfiB or WP_041646815.1

45. L-methionine transport via diffusion (extracellular to periplasm)
   L-Methionine [extracellular space] <-> L-Methionine [periplasm]

46. Magnesium (Mg+2) transport via diffusion (extracellular to periplasm)
   Magnesium [extracellular space] <-> Magnesium [periplasm]
   Genes: yfiB or WP_041646815.1

47. Minocycline transport via diffusion (extracellular to periplasm)
   Minocycline [extracellular space] <-> Minocycline [periplasm]

48. Manganese (Mn+2) transport via diffusion (extracellular to periplasm)
   Mn2+ [extracellular space] <-> Mn2+ [periplasm]
   Genes: yfiB or WP_041646815.1

49. Molybdate transport via diffusion (extracellular to periplasm)
   Molybdate [extracellular space] <-> Molybdate [periplasm]
   Genes: yfiB or WP_041646815.1

50. Methanesulfonate transport via diffusion (extracellular to periplasm)
   Methanesulfonate [extracellular space] <-> Methanesulfonate [periplasm]
   Genes: yfiB or WP_041646815.1

51. Sodium transport via diffusion (extracellular to periplasm)
   Sodium [extracellular space] <-> Sodium [periplasm]
   Genes: yfiB or WP_041646815.1

52. Ammonia transport via diffusion (extracellular to periplasm)
   Ammonium [extracellular space] <-> Ammonium [periplasm]
   Genes: yfiB or WP_041646815.1 (can also be spontaneous)

53. Nickel transport via diffusion (extracellular to periplasm)
   Nickel [extracellular space] <-> Nickel [periplasm]
   Genes: yfiB or WP_041646815.1

54. Nitrite transport via diffusion (extracellular to periplasm)
   Nitrite [extracellular space] <-> Nitrite [periplasm]
   Genes: yfiB or WP_041646815.1

55. Nitrate transport via diffusion (extracellular to periplasm)
   Nitrate [extracellular space] <-> Nitrate [periplasm]
   Genes: yfiB or WP_041646815.1

56. Octanoate transport via diffusion (extracellular to periplasm)
   Octanoate (n-C8:0) [extracellular space] <-> Octanoate (n-C8:0) [periplasm]

57. Ornithine transport via diffusion (extracellular to periplasm)
   Ornithine [extracellular space] <-> Ornithine [periplasm]

58. Phosphate transport via diffusion (extracellular to periplasm)
   Phosphate [extracellular space] <-> Phosphate [periplasm]
   Genes: yfiB or WP_041646815.1

59. Propionate transport via diffusion
   Propionate (n-C3:0) [extracellular space] <-> Propionate (n-C3:0) [periplasm]
   Genes: yfiB or WP_041646815.1

60. L-Prolinylglycine transport via diffusion (extracellular to periplasm)
   L-Prolinylglycine [extracellular space] <-> L-Prolinylglycine [periplasm]

61. Pyruvate transport via diffusion (extracellular to periplasm)
   Pyruvate [extracellular space] <-> Pyruvate [periplasm]
   Genes: yfiB or WP_041646815.1

62. L-serine transport via diffusion (extracellular to periplasm)
   L-Serine [extracellular space] <-> L-Serine [periplasm]

63. Sulfite transport via diffusion (extracellular to periplasm)
   Sulfite [extracellular space] <-> Sulfite [periplasm]
   Genes: yfiB or WP_041646815.1

64. Sulfate transport via diffusion (extracellular to periplasm)
   Sulfate [extracellular space] <-> Sulfate [periplasm]
   Genes: yfiB or WP_041646815.1

65. Sucrose transport transport via diffusion (extracellular to periplasm)
   Sucrose [extracellular space] <-> Sucrose [periplasm]
   Genes: KQ249_RS18875

66. Taurine transport via diffusion (extracellular to periplasm)
   Taurine [extracellular space] <-> Taurine [periplasm]
   Genes: yfiB or WP_041646815.1

67. Thiosulfate transport via diffusion (extracellular to periplasm)
   Thiosulfate [extracellular space] <-> Thiosulfate [periplasm]
   Genes: yfiB or WP_041646815.1

68. Tetracycline transport via diffusion (extracellular to periplasm)
   Tetracycline [extracellular space] <-> Tetracycline [periplasm]

69. L-valine transport via diffusion (extracellular to periplasm)
   L-Valine [extracellular space] <-> L-Valine [periplasm]
   Genes: yfiB or WP_041646815.1

70. Zinc (Zn+2) transport via diffusion (extracellular to periplasm)
   Zinc [extracellular space] <-> Zinc [periplasm]
   Genes: yfiB or WP_041646815.1

Genes: yfiB, WP_041646815.1, KQ249_RS10215, KQ249_RS02045, KQ249_RS18875

Subsystem: Transport, Outer Membrane Porin